One subsystem of Pseudomonas_aeruginosa_F23197_SEED_model (liaochen1988/Source_code_for_Pseudomonas_Metabolomics_Paper), a genome-scale metabolic model of Pseudomonas aeruginosa: 10 reactions and 1 gene.
The model file names no subsystems; reactions are grouped by the subsystem or pathway that their identifiers have in BiGG, VMH, KEGG or MetaCyc, so a group may be only a fragment of its pathway.

1. rxn11726, EC 3.1.2.-
   H2O + (7Z,10Z,13Z,16Z)-Docosatetraenoyl-CoA <-> CoA + 2 H+ + Adrenic acid  (cytosol_0)
   Genes: fig|287.6611.peg.1388

2. rxn11723, EC 3.1.2.-
   H2O + Nervonoyl-CoA <-> CoA + 2 H+ + Nervonic acid  (cytosol_0)
   Genes: fig|287.6611.peg.1388

3. rxn11724, EC 3.1.2.-
   H2O + (7Z,10Z,13Z,16Z,19Z)-Docosapentaenoyl-CoA <-> CoA + 2 H+ + Docosapentaenoic acid  (cytosol_0)
   Genes: fig|287.6611.peg.1388

4. rxn11721, EC 3.1.2.-
   H2O + Icosenoyl-CoA <-> CoA + 2 H+ + Icosenoic acid  (cytosol_0)
   Genes: fig|287.6611.peg.1388

5. rxn11719, EC 3.1.2.-
   H2O + Behenoyl-CoA <-> CoA + H+ + Docosanoate  (cytosol_0)
   Genes: fig|287.6611.peg.1388

6. rxn11722, EC 3.1.2.-
   H2O + Docosenoyl-CoA <-> CoA + 2 H+ + Erucic acid  (cytosol_0)
   Genes: fig|287.6611.peg.1388

7. rxn11801, EC 3.1.2.-
   H2O + (13Z,16Z)-Docosadi-13,16-enoyl-CoA <-> CoA + 2 H+ + 13,16-Docosadienoic acid  (cytosol_0)
   Genes: fig|287.6611.peg.1388

8. rxn11727, EC 3.1.2.-
   H2O + (11Z,14Z,17Z)-Icosatrienoyl-CoA <-> CoA + 2 H+ + ETA  (cytosol_0)
   Genes: fig|287.6611.peg.1388

9. rxn11720, EC 3.1.2.-
   H2O + Lignoceroyl-CoA <-> CoA + 2 H+ + tetracosanoate  (cytosol_0)
   Genes: fig|287.6611.peg.1388

10. rxn11725, EC 3.1.2.-
   H2O + (11Z,14Z)-Icosadienoyl-CoA <-> CoA + 2 H+ + Icosadienoic acid  (cytosol_0)
   Genes: fig|287.6611.peg.1388

Subsystem: Biosynthesis of unsaturated fatty acids